Propanoate metabolism in Pseudomonas aeruginosa
Subsystem of Pseudomonas_aeruginosa_H27930_SEED_model (liaochen1988/Source_code_for_Pseudomonas_Metabolomics_Paper), a genome-scale metabolic model of Pseudomonas aeruginosa. It holds 14 reactions and 16 genes.
The model file names no subsystems; reactions are grouped by the subsystem or pathway that their identifiers have in BiGG, VMH, KEGG or MetaCyc, so a group may be only a fragment of its pathway.

1. 2S 3R 3 hydroxybutane 1 2 3 tricarboxylate pyruvate lyase succinate forming (rxn00289_c0), EC 4.1.3.30
   Methylisocitrate <=> Pyruvate + Succinate  (cytosol_0)
   Genes: fig|287.6617.peg.4534

2. Malonyl CoA pyruvate carboxytransferase (rxn00258_c0), EC 2.1.3.1
   Pyruvate + Malonyl-CoA <=> Acetyl-CoA + Oxaloacetate  (cytosol_0)
   Genes: fig|287.6617.peg.431

3. (S)-2-Methyl-3-oxopropanoyl-CoA:pyruvate carboxyltransferase (rxn00678_c0), EC 2.1.3.1
   Pyruvate + D-methylmalonyl-CoA <=> Oxaloacetate + Propionyl-CoA  (cytosol_0)
   Genes: fig|287.6617.peg.431

4. propanoyl CoA oxaloacetate C propanoyltransferase thioester hydrolysing 1 carboxyethyl forming (rxn00679_c0), EC 2.3.3.5, 4.1.3.31
   H2O + Oxaloacetate + Propionyl-CoA => CoA + H+ + 2-Methylcitrate  (cytosol_0)
   Genes: fig|287.6617.peg.4535

5. 2-Hydroxybutane-1,2,3-tricarboxylate hydro-lyase (rxn03060_c0), EC 4.2.1.79
   2-Methylcitrate <=> H2O + cis-2-Methylaconitate  (cytosol_0)
   Genes: fig|287.6617.peg.4538

6. (2S,3R)-3-Hydroxybutane-1,2,3-tricarboxylate hydro-lyase (rxn03061_c0), EC 4.2.1.99
   Methylisocitrate <=> H2O + cis-2-Methylaconitate  (cytosol_0)
   Genes: fig|287.6617.peg.3491 or fig|287.6617.peg.3728

7. propanoyl CoA phosphate propanoyltransferase (rxn00670_c0), EC 2.3.1.-, 2.3.1.222, 2.3.1.8
   Phosphate + Propionyl-CoA <=> CoA + Propionyl phosphate  (cytosol_0)
   Genes: fig|287.6617.peg.4465

8. ATP propanoate phosphotransferase (rxn00985_c0), EC 2.7.2.1, 2.7.2.15
   ATP + Propionate <=> ADP + Propionyl phosphate  (cytosol_0)
   Genes: fig|287.6617.peg.4464

9. Propanoate:CoA ligase (ADP-forming) (rxn00669_c0), EC 6.2.1.13
   ATP + CoA + Propionate <=> ADP + Phosphate + Propionyl-CoA  (cytosol_0)
   Genes: unknown gene and fig|287.6617.peg.1484

10. 3 oxopropanoate NADP oxidoreductase CoA malonylating (rxn00532_c0), EC 1.2.1.-, 1.2.1.18, 1.2.1.75
   NADP + CoA + 3-Oxopropanoate <=> NADPH + H+ + Malonyl-CoA  (cytosol_0)
   Genes: fig|287.6617.peg.1930

11. (S)-Methylmalonyl-CoA hydrolase (rxn01995_c0), EC 3.1.2.17
   H2O + D-methylmalonyl-CoA <=> CoA + H+ + Methylmalonate  (cytosol_0)
   Genes: fig|287.6617.peg.2415 or fig|287.6617.peg.1304 or fig|287.6617.peg.6099

12. Propane-1,3-diol:NAD+ 1-oxidoreductase (rxn01710_c0), EC 1.1.1.1, 1.1.1.202
   NADH + H+ + Propanal <=> NAD + Optal  (cytosol_0)
   Genes: fig|287.6617.peg.2952

13. 2-Hydroxybutyrate:NAD+ oxidoreductase (rxn00741_c0), EC 1.1.1.27
   NAD + 2-Hydroxybutyrate <=> NADH + H+ + 2-Oxobutyrate  (cytosol_0)
   Genes: fig|287.6617.peg.5317 or fig|287.6617.peg.2766

14. propanoyl CoA formate C propanoyltransferase (rxn04794_c0), EC 2.3.1.-, 2.3.1.54
   CoA + 2-Oxobutyrate => Formate + Propionyl-CoA  (cytosol_0)
   Genes: unknown gene